Metabolic pathways - Mammaliicoccus sciuri (part 4 of 7)
KEGG pathway sscu01100
Organism: Mammaliicoccus sciuri (Prokaryotes > Bacteria > Bacilli > Mammaliicoccus)
Projected from a reference pathway through KEGG orthologs, so not all of it need apply to this organism.

[Pimeloyl-ACP biosynthesis, BioC-BioH pathway, malonyl-ACP => pimeloyl-ACP (module M00572, partly present)]
(9) Enoylpimeloyl-[acp] methyl ester <=> Pimeloyl-[acyl-carrier protein] methyl ester. Enoylpimeloyl-[acp] methyl ester + NADPH + H+ <=> Pimeloyl-[acyl-carrier protein] methyl ester + NADP+ (R10122, EC 1.3.1.10). Catalysed by enoyl-[acyl-carrier protein] reductase I: fabI.
(10) Pimeloyl-[acyl-carrier protein] methyl ester <=> Pimeloyl-[acyl-carrier protein]. Reaction R09725. No gene is listed for this step.

[Thiamine biosynthesis, prokaryotes, AIR (+ DXP/glycine) => TMP/TPP (module M00895, partly present)]
(1) Sulfur-carrier protein <=> Adenylyl-[sulfur-carrier protein]. Sulfur-carrier protein + ATP <=> Adenylyl-[sulfur-carrier protein] + Diphosphate (R07459, EC 2.7.7.73). Catalysed by sulfur carrier protein ThiS adenylyltransferase: CEP64_00935.
(2) Adenylyl-[sulfur-carrier protein] <=> Thiocarboxy-[sulfur-carrier protein]. [Enzyme]-S-sulfanylcysteine + Adenylyl-[sulfur-carrier protein] + Reduced acceptor <=> AMP + Thiocarboxy-[sulfur-carrier protein] + [Enzyme]-cysteine + Acceptor (R07461, EC 2.8.1.4). Catalysed by tRNA uracil 4-sulfurtransferase: CEP64_04700.
(3) New starting compound: Glycine <=> Iminoglycine. Glycine + Oxygen <=> Iminoglycine + Hydrogen peroxide (R07463, EC 1.4.3.19). Catalysed by glycine oxidase: CEP64_00950.
(4) 1-Deoxy-D-xylulose 5-phosphate + Iminoglycine + Thiocarboxy-[sulfur-carrier protein] <=> 2-[(2R,5Z)-2-Carboxy-4-methylthiazol-5(2H)-ylidene]ethyl phosphate. 1-Deoxy-D-xylulose 5-phosphate + Iminoglycine + Thiocarboxy-[sulfur-carrier protein] <=> 2-[(2R,5Z)-2-Carboxy-4-methylthiazol-5(2H)-ylidene]ethyl phosphate + Sulfur-carrier protein + 2 H2O (R10247, EC 2.8.1.10). Catalysed by thiazole synthase: CEP64_00940.
(5) 2-[(2R,5Z)-2-Carboxy-4-methylthiazol-5(2H)-ylidene]ethyl phosphate <=> 2-(2-Carboxy-4-methylthiazol-5-yl)ethyl phosphate (R09977, EC 5.3.99.10). Catalysed by thiazole tautomerase (transcriptional regulator TenI): CEP64_00955.
(6) New starting compound: Aminoimidazole ribotide <=> 4-Amino-2-methyl-5-(phosphooxymethyl)pyrimidine. Reaction R03472. No gene is listed for this step.
(7) 4-Amino-2-methyl-5-(phosphooxymethyl)pyrimidine <=> 4-Amino-5-hydroxymethyl-2-methylpyrimidine diphosphate. Reaction R04509 (thiD), as in step 3 of module M00899.
(8) 4-Amino-5-hydroxymethyl-2-methylpyrimidine diphosphate + 2-(2-Carboxy-4-methylthiazol-5-yl)ethyl phosphate <=> Thiamin monophosphate. 4-Amino-5-hydroxymethyl-2-methylpyrimidine diphosphate + 2-(2-Carboxy-4-methylthiazol-5-yl)ethyl phosphate <=> Thiamin monophosphate + Diphosphate + CO2 (R10712, EC 2.5.1.3). Catalysed by thiamine-phosphate pyrophosphorylase: CEP64_02920.
(9) Thiamin monophosphate <=> Thiamin diphosphate. Reaction R00617. No gene is listed for this step.

[De novo pyrimidine biosynthesis, glutamine (+ PRPP) => UMP (module M00051, partly present)]
(1) L-Glutamine <=> Carbamoyl phosphate. 2 ATP + L-Glutamine + HCO3- + H2O <=> 2 ADP + Orthophosphate + L-Glutamate + Carbamoyl phosphate (R00575, EC 6.3.5.5). Catalysed by carbamoyl-phosphate synthase large subunit: CEP64_07550; carbamoyl-phosphate synthase small subunit: CEP64_07555.
(2) Carbamoyl phosphate <=> N-Carbamoyl-L-aspartate. Carbamoyl phosphate + L-Aspartate <=> Orthophosphate + N-Carbamoyl-L-aspartate (R01397, EC 2.1.3.2). Catalysed by aspartate carbamoyltransferase catalytic subunit: CEP64_07565.
(3) N-Carbamoyl-L-aspartate <=> (S)-Dihydroorotate. (S)-Dihydroorotate + H2O <=> N-Carbamoyl-L-aspartate (R01993, EC 3.5.2.3). Catalysed by dihydroorotase: CEP64_07560, CEP64_08225.
(4) (S)-Dihydroorotate <=> Orotate. (S)-Dihydroorotate + NAD+ <=> Orotate + H+ + NADH (R01869, EC 1.3.1.14). Catalysed by dihydroorotate dehydrogenase electron transfer subunit: CEP64_07545; dihydroorotate dehydrogenase (NAD+) catalytic subunit: CEP64_07540.
(5) Orotate + 5-Phospho-alpha-D-ribose 1-diphosphate <=> Orotidine 5'-phosphate. Orotidine 5'-phosphate + Diphosphate <=> Orotate + 5-Phospho-alpha-D-ribose 1-diphosphate (R01870, EC 2.4.2.10). Catalysed by orotate phosphoribosyltransferase: CEP64_07530.
(6) Orotidine 5'-phosphate <=> UMP. Orotidine 5'-phosphate <=> UMP + CO2 (R00965, EC 4.1.1.23). Catalysed by orotidine-5'-phosphate decarboxylase: CEP64_07535.

[C5 isoprenoid biosynthesis, mevalonate pathway (module M00095, partly present)]
(1) Acetyl-CoA <=> Acetoacetyl-CoA. Reaction R00238 (CEP64_08400, CEP64_13565, CEP64_00200), as in step 28 of module M00087.
(2) Acetoacetyl-CoA + Acetyl-CoA <=> (S)-3-Hydroxy-3-methylglutaryl-CoA. (S)-3-Hydroxy-3-methylglutaryl-CoA + CoA <=> Acetyl-CoA + H2O + Acetoacetyl-CoA (R01978, EC 2.3.3.10). Catalysed by hydroxymethylglutaryl-CoA synthase: CEP64_13570.
(3) (S)-3-Hydroxy-3-methylglutaryl-CoA <=> (R)-Mevalonate. Reaction R02082. No gene is listed for this step.
(4) (R)-Mevalonate <=> (R)-5-Phosphomevalonate. ATP + (R)-Mevalonate <=> ADP + (R)-5-Phosphomevalonate (R02245, EC 2.7.1.36). Catalysed by mevalonate kinase: mvk (CEP64_00100).
(5) (R)-5-Phosphomevalonate <=> (R)-5-Diphosphomevalonate. ATP + (R)-5-Phosphomevalonate <=> ADP + (R)-5-Diphosphomevalonate (R03245, EC 2.7.4.2). Catalysed by phosphomevalonate kinase: CEP64_00090.
(6) (R)-5-Diphosphomevalonate <=> Isopentenyl diphosphate. ATP + (R)-5-Diphosphomevalonate <=> ADP + Orthophosphate + Isopentenyl diphosphate + CO2 (R01121, EC 4.1.1.33). Catalysed by diphosphomevalonate decarboxylase: mvaD (CEP64_00095).
(7) Isopentenyl diphosphate <=> Dimethylallyl diphosphate. Reaction R01123 (CEP64_00110), as in step 8 of module M00096.

[NAD biosynthesis, tryptophan => quinolinate => NAD (module M00912, partly present)]
(1) L-Tryptophan <=> L-Formylkynurenine. L-Tryptophan + Oxygen <=> L-Formylkynurenine (R00678, EC 1.13.11.11). Catalysed by tryptophan 2,3-dioxygenase: kynA (CEP64_00820).
(2) L-Formylkynurenine <=> L-Kynurenine. L-Formylkynurenine + H2O <=> Formate + L-Kynurenine (R01959, EC 3.5.1.9). Catalysed by arylformamidase: CEP64_00815.
(3) L-Kynurenine <=> 3-Hydroxy-L-kynurenine. Reaction R01960. No gene is listed for this step.
(4) 3-Hydroxy-L-kynurenine <=> 3-Hydroxyanthranilate. 3-Hydroxy-L-kynurenine + H2O <=> 3-Hydroxyanthranilate + L-Alanine (R02668, EC 3.7.1.3). Catalysed by kynureninase: kynU (CEP64_00855).
(5) 3-Hydroxyanthranilate <=> 2-Amino-3-carboxymuconate semialdehyde. Reaction R02665. No gene is listed for this step.
(6) 2-Amino-3-carboxymuconate semialdehyde <=> Quinolinate. Quinolinate + H2O <=> 2-Amino-3-carboxymuconate semialdehyde (R04293). Non-enzymatic.
(7) Quinolinate <=> Nicotinate D-ribonucleotide. Reaction R03348 (nadC), as in step 3 of module M00115.
(8) Nicotinate D-ribonucleotide <=> Deamino-NAD+. Reaction R03005 (nadD), as in step 4 of module M00115.
(9) Deamino-NAD+ <=> NAD+. Reaction R00189 (CEP64_03480), as in step 5 of module M00115.

[Methylcitrate cycle (module M00982, partly present)]
(1) Oxaloacetate + Propanoyl-CoA <=> 2-Methylcitrate. 2-Methylcitrate + CoA <=> Propanoyl-CoA + Oxaloacetate + H2O (R00931, EC 2.3.3.5). Catalysed by 2-methylcitrate synthase: CEP64_04825.
(2) 2-Methylcitrate <=> 2-Methyl-trans-aconitate. Reaction R11263. No gene is listed for this step.
(3) 2-Methyl-trans-aconitate <=> (Z)-But-2-ene-1,2,3-tricarboxylate. Reaction R11264. No gene is listed for this step.
(4) (Z)-But-2-ene-1,2,3-tricarboxylate <=> (2S,3R)-3-Hydroxybutane-1,2,3-tricarboxylate. (2S,3R)-3-Hydroxybutane-1,2,3-tricarboxylate <=> (Z)-But-2-ene-1,2,3-tricarboxylate + H2O (R04425, EC 4.2.1.99). Catalysed by aconitate hydratase A / 2-methylisocitrate dehydratase: acnA.
(5) (2S,3R)-3-Hydroxybutane-1,2,3-tricarboxylate <=> Succinate. Reaction R00409. No gene is listed for this step.
(6) Succinate <=> Fumarate. Reaction R02164 (CEP64_07760, CEP64_07755, CEP64_07765), as in step 8 of module M00009.
(7) Fumarate <=> (S)-Malate. Reaction R01082 (fumC), as in step 9 of module M00009.
(8) (S)-Malate <=> Oxaloacetate. Reaction R00342 (mdh), as in step 10 of module M00009. Alternatively: Reaction R00361 (mqo), as in step 10 of module M00009.

[Semi-phosphorylative Entner-Doudoroff pathway, gluconate => glycerate-3P (module M00308, partly present)]
(1) D-Gluconic acid <=> 2-Dehydro-3-deoxy-D-gluconate. Reaction R01538. No gene is listed for this step.
(2) 2-Dehydro-3-deoxy-D-gluconate <=> 2-Dehydro-3-deoxy-6-phospho-D-gluconate. ATP + 2-Dehydro-3-deoxy-D-gluconate <=> ADP + 2-Dehydro-3-deoxy-6-phospho-D-gluconate (R01541, EC 2.7.1.45). Catalysed by 2-dehydro-3-deoxygluconokinase: CEP64_08210, CEP64_09135, CEP64_11090.
(3) 2-Dehydro-3-deoxy-6-phospho-D-gluconate <=> D-Glyceraldehyde 3-phosphate + Pyruvate (R05605, EC 4.1.2.14). Catalysed by 2-dehydro-3-deoxyphosphogluconate aldolase / (4S)-4-hydroxy-2-oxoglutarate aldolase: CEP64_09130, CEP64_11095.
(4) D-Glyceraldehyde 3-phosphate <=> 3-Phospho-D-glyceroyl phosphate. Reaction R01061 (gap, CEP64_04865), as in step 6 of module M00001. Alternatively: Reaction R01063 (CEP64_04865), as in step 6 of module M00001.
(5) 3-Phospho-D-glyceroyl phosphate <=> 3-Phospho-D-glycerate. Reaction R01512 (pgk), as in step 7 of module M00001.

[Cysteine biosynthesis, methionine => cysteine (module M00609, partly present)]
(1) L-Methionine <=> S-Adenosyl-L-methionine. Orthophosphate + Diphosphate + S-Adenosyl-L-methionine <=> ATP + L-Methionine + H2O (R00177, EC 2.5.1.6). Catalysed by S-adenosylmethionine synthetase: CEP64_04265.
(2) S-Adenosyl-L-methionine <=> S-Adenosyl-L-homocysteine. Reaction R10404. No gene is listed for this step.
(3) S-Adenosyl-L-homocysteine <=> S-Ribosyl-L-homocysteine. S-Adenosyl-L-homocysteine + H2O <=> S-Ribosyl-L-homocysteine + Adenine (R00194, EC 3.2.2.9). Catalysed by adenosylhomocysteine nucleosidase: CEP64_05255.
(4) S-Ribosyl-L-homocysteine <=> L-Homocysteine. S-Ribosyl-L-homocysteine <=> (S)-4,5-Dihydroxypentane-2,3-dione + L-Homocysteine (R01291, EC 4.4.1.21). Catalysed by S-ribosylhomocysteine lyase: CEP64_02650.
(5) L-Homocysteine <=> L-Cystathionine. O-Acetyl-L-serine + L-Homocysteine <=> L-Cystathionine + Acetate (R10305, EC 2.5.1.134). Catalysed by cystathionine beta-synthase (O-acetyl-L-serine): CEP64_10515.
(6) L-Cystathionine <=> L-Cysteine. L-Cystathionine + H2O <=> L-Cysteine + Ammonia + 2-Oxobutanoate (R01001, EC 4.4.1.1). Catalysed by cystathionine gamma-lyase / homocysteine desulfhydrase: CEP64_10520.

[Pyrimidine deoxyribonucleotide biosynthesis, UDP => dTTP (module M00938, partly present)]
(1) UDP <=> dUDP. Reaction R02018 (CEP64_09770, nrdF), as in step 7 of module M00053.
(2) dUDP <=> dUTP. Reaction R02331 (CEP64_05970), as in step 8 of module M00053.
(3) dUTP <=> dUMP. Reaction R02100. No gene is listed for this step.
(4) dUMP <=> dTMP. dUMP + 5,10-Methylenetetrahydrofolate <=> Dihydrofolate + dTMP (R02101, EC 2.1.1.45). Catalysed by thymidylate synthase: CEP64_06165.
(5) dTMP <=> dTDP. ATP + dTMP <=> ADP + dTDP (R02094, EC 2.7.4.9). Catalysed by dTMP kinase: CEP64_11975.
(6) dTDP <=> dTTP. ATP + dTDP <=> ADP + dTTP (R02093, EC 2.7.4.6). Catalysed by nucleoside-diphosphate kinase: CEP64_05970.

[Ornithine biosynthesis, glutamate => ornithine (module M00028, partly present)]
(1) L-Glutamate <=> N-Acetyl-L-glutamate. Acetyl-CoA + L-Glutamate <=> CoA + N-Acetyl-L-glutamate (R00259, EC 2.3.1.1). Catalysed by glutamate N-acetyltransferase / amino-acid N-acetyltransferase: CEP64_03995.
(2) N-Acetyl-L-glutamate <=> N-Acetyl-L-glutamate 5-phosphate. ATP + N-Acetyl-L-glutamate <=> ADP + N-Acetyl-L-glutamate 5-phosphate (R02649, EC 2.7.2.8). Catalysed by acetylglutamate kinase: argB (CEP64_04000).
(3) N-Acetyl-L-glutamate 5-phosphate <=> N-Acetyl-L-glutamate 5-semialdehyde. N-Acetyl-L-glutamate 5-semialdehyde + Orthophosphate + NADP+ <=> N-Acetyl-L-glutamate 5-phosphate + NADPH + H+ (R03443, EC 1.2.1.38). Catalysed by N-acetyl-gamma-glutamyl-phosphate reductase: argC (CEP64_03990).
(4) N-Acetyl-L-glutamate 5-semialdehyde <=> N-Acetylornithine. Reaction R02283. No gene is listed for this step.
(5) N-Acetylornithine <=> L-Ornithine. N-Acetylornithine + L-Glutamate <=> L-Ornithine + N-Acetyl-L-glutamate (R02282, EC 2.3.1.35). Catalysed by glutamate N-acetyltransferase / amino-acid N-acetyltransferase: CEP64_03995.

[Glucuronate degradation, glucuronate => pyruvate + glyceraldehyde-3P (module M00061, partly present)]
(1) D-Glucuronate <=> D-Fructuronate (R01482, EC 5.3.1.12). Catalysed by glucuronate isomerase: CEP64_03960.
(2) D-Fructuronate <=> D-Mannonate. Reaction R02454. No gene is listed for this step.
(3) D-Mannonate <=> 2-Dehydro-3-deoxy-D-gluconate. D-Mannonate <=> 2-Dehydro-3-deoxy-D-gluconate + H2O (R05606, EC 4.2.1.8). Catalysed by mannonate dehydratase: uxuA (CEP64_11080); mannonate dehydratase: CEP64_11215.
(4) 2-Dehydro-3-deoxy-D-gluconate <=> 2-Dehydro-3-deoxy-6-phospho-D-gluconate. Reaction R01541 (CEP64_08210, CEP64_09135, CEP64_11090), as in step 2 of module M00308.
(5) 2-Dehydro-3-deoxy-6-phospho-D-gluconate <=> Pyruvate + D-Glyceraldehyde 3-phosphate. Reaction R05605 (CEP64_09130, CEP64_11095), as in step 3 of module M00308.

[Phenylalanine biosynthesis, chorismate => phenylpyruvate => phenylalanine (module M00024, partly present)]
(1) Chorismate <=> Prephenate (R01715, EC 5.4.99.5). Catalysed by chorismate mutase: CEP64_05050; 3-deoxy-7-phosphoheptulonate synthase / chorismate mutase: CEP64_04585.
(2) Prephenate <=> Phenylpyruvate. Prephenate <=> Phenylpyruvate + H2O + CO2 (R01373, EC 4.2.1.51). Catalysed by prephenate dehydratase: CEP64_03415.
(3) Phenylpyruvate <=> L-Phenylalanine. L-Phenylalanine + 2-Oxoglutarate <=> Phenylpyruvate + L-Glutamate (R00694, EC 2.6.1.9). Catalysed by histidinol-phosphate aminotransferase: CEP64_03450, hisC.

[Tyrosine biosynthesis, chorismate => HPP => tyrosine (module M00025, partly present)]
(1) Chorismate <=> Prephenate. Reaction R01715 (CEP64_05050, CEP64_04585), as in step 1 of module M00024.
(2) Prephenate <=> 3-(4-Hydroxyphenyl)pyruvate. Prephenate + NAD+ <=> 3-(4-Hydroxyphenyl)pyruvate + CO2 + NADH + H+ (R01728, EC 1.3.1.12). Catalysed by prephenate dehydrogenase: CEP64_06480.
(3) 3-(4-Hydroxyphenyl)pyruvate <=> L-Tyrosine. L-Tyrosine + 2-Oxoglutarate <=> 3-(4-Hydroxyphenyl)pyruvate + L-Glutamate (R00734, EC 2.6.1.9). Catalysed by histidinol-phosphate aminotransferase: CEP64_03450, hisC.

[GABA (gamma-Aminobutyrate) shunt (module M00027, partly present)]
(1) L-Glutamate <=> 4-Aminobutanoate. Reaction R00261. No gene is listed for this step.
(2) 4-Aminobutanoate <=> Succinate semialdehyde. 4-Aminobutanoate + 2-Oxoglutarate <=> Succinate semialdehyde + L-Glutamate (R01648, EC 2.6.1.19). Catalysed by 4-aminobutyrate aminotransferase / (S)-3-amino-2-methylpropionate transaminase / 5-aminovalerate transaminase: CEP64_10965.
(3) Succinate semialdehyde <=> Succinate. Succinate semialdehyde + NAD+ + H2O <=> Succinate + NADH + H+ (R00713, EC 1.2.1.16). Catalysed by succinate-semialdehyde dehydrogenase / glutarate-semialdehyde dehydrogenase: CEP64_04275, CEP64_10955. Alternatively: Succinate semialdehyde + NADP+ + H2O <=> Succinate + NADPH + H+ (R00714, EC 1.2.1.16, 1.2.1.79). Catalysed by succinate-semialdehyde dehydrogenase / glutarate-semialdehyde dehydrogenase: CEP64_04275, CEP64_10955.

[Isoleucine biosynthesis, pyruvate => 2-oxobutanoate (module M00535, partly present)]
(1) Pyruvate <=> (R)-2-Methylmalate. Reaction R07399. No gene is listed for this step.
(2) (R)-2-Methylmalate <=> 2-Methylmaleate. (R)-2-Methylmalate <=> 2-Methylmaleate + H2O (R03896, EC 4.2.1.35). Catalysed by 3-isopropylmalate/(R)-2-methylmalate dehydratase large subunit: leuC; 3-isopropylmalate/(R)-2-methylmalate dehydratase small subunit: leuD.
(3) 2-Methylmaleate <=> D-erythro-3-Methylmalate. 2-Methylmaleate + H2O <=> D-erythro-3-Methylmalate (R03898, EC 4.2.1.35). Catalysed by 3-isopropylmalate/(R)-2-methylmalate dehydratase large subunit: leuC; 3-isopropylmalate/(R)-2-methylmalate dehydratase small subunit: leuD.
(4) D-erythro-3-Methylmalate <=> 2-Oxobutanoate. 2-Oxobutanoate + CO2 + NADH + H+ <=> D-erythro-3-Methylmalate + NAD+ (R00994, EC 1.1.1.85). Catalysed by 3-isopropylmalate dehydrogenase: leuB.

[Assimilatory nitrate reduction, nitrate => ammonia (module M00531, partly present)]
(1) Nitrate <=> Nitrite. Nitrite + Acceptor + H2O <=> Nitrate + Reduced acceptor (R00798, EC 1.7.99.-). Catalysed by nitrate reductase / nitrite oxidoreductase, alpha subunit: CEP64_02085; nitrate reductase / nitrite oxidoreductase, beta subunit: narH (CEP64_02090); nitrate reductase gamma subunit: narI (CEP64_02100).
(2) Nitrite <=> Ammonia. Ammonia + 3 NAD+ + 2 H2O <=> Nitrite + 3 NADH + 3 H+ (R00787, EC 1.7.1.4). Catalysed by nitrite reductase [NAD(P)H] small subunit: nirD (CEP64_13110); nitrite reductase [NAD(P)H] large subunit: CEP64_13115. Alternatively: Ammonia + 3 NADP+ + 2 H2O <=> Nitrite + 3 NADPH + 3 H+ (R00789, EC 1.7.1.4). Catalysed by nitrite reductase [NAD(P)H] small subunit: nirD; nitrite reductase [NAD(P)H] large subunit: CEP64_13115.

[Galactose degradation, Leloir pathway, galactose => alpha-D-glucose-1P (module M00632, partly present)]
(1) D-Galactose <=> alpha-D-Galactose (R10619, EC 5.1.3.3). Catalysed by aldose 1-epimerase: CEP64_10975.
(2) alpha-D-Galactose <=> alpha-D-Galactose 1-phosphate. Reaction R01092. No gene is listed for this step.
(3) alpha-D-Galactose 1-phosphate + UDP-glucose <=> UDP-alpha-D-galactose + D-Glucose 1-phosphate. Reaction R00955. No gene is listed for this step.
(4) UDP-alpha-D-galactose <=> UDP-glucose. UDP-glucose <=> UDP-alpha-D-galactose (R00291, EC 5.1.3.2). Catalysed by UDP-glucose 4-epimerase: CEP64_10595.

[Staphyloferrin A biosynthesis, L-ornithine => staphyloferrin A (module M00876, partly present)]
(1) L-Ornithine <=> D-Ornithine. Reaction R00672. No gene is listed for this step.
(2) D-Ornithine + Citrate <=> N5-Citryl-D-ornithine. D-Ornithine + Citrate + ATP <=> N5-Citryl-D-ornithine + AMP + Diphosphate (R12353, EC 6.3.2.58). Catalysed by D-ornithine---citrate ligase: CEP64_13500.
(3) N5-Citryl-D-ornithine + Citrate <=> Staphyloferrin A. N5-Citryl-D-ornithine + Citrate + ATP <=> Staphyloferrin A + AMP + Diphosphate (R12354, EC 6.3.2.57). Catalysed by staphyloferrin A synthase: CEP64_13505.

[Further reactions]
- Catechol <=> 2-Hydroxymuconate semialdehyde. Catechol + Oxygen <=> 2-Hydroxymuconate semialdehyde (R00816, EC 1.13.11.2). Catalysed by catechol 2,3-dioxygenase: CEP64_01530.
- 2-Hydroxymuconate <=> gamma-Oxalocrotonate (R03966, EC 5.3.2.6). Catalysed by 4-oxalocrotonate tautomerase: CEP64_06530.
- 4-Methylcatechol <=> 2-Hydroxy-5-methyl-cis,cis-muconic semialdehyde. 4-Methylcatechol + Oxygen <=> 2-Hydroxy-5-methyl-cis,cis-muconic semialdehyde (R05295, EC 1.13.11.2). Catalysed by catechol 2,3-dioxygenase: CEP64_01530.
- 2-Hydroxy-5-methyl-cis,cis-muconate <=> 2-Oxo-5-methyl-cis-muconate (R05389, EC 5.3.2.6). Catalysed by 4-oxalocrotonate tautomerase: CEP64_06530.
- 3-Oxo-OPC8-CoA <=> OPC6-CoA. OPC6-CoA + Acetyl-CoA <=> CoA + 3-Oxo-OPC8-CoA (R07891, EC 2.3.1.16). Catalysed by acetyl-CoA acyltransferase: CEP64_00200.
- 3-Oxo-OPC6-CoA <=> OPC4-CoA. OPC4-CoA + Acetyl-CoA <=> CoA + 3-Oxo-OPC6-CoA (R07895, EC 2.3.1.16). Catalysed by acetyl-CoA acyltransferase: CEP64_00200.
- 3-Oxo-OPC4-CoA <=> (+)-7-Isojasmonic acid CoA. (+)-7-Isojasmonic acid CoA + Acetyl-CoA <=> CoA + 3-Oxo-OPC4-CoA (R07899, EC 2.3.1.16). Catalysed by acetyl-CoA acyltransferase: CEP64_00200.
- Pyruvate <=> Oxaloacetate. ATP + Pyruvate + HCO3- <=> ADP + Orthophosphate + Oxaloacetate (R00344, EC 6.4.1.1). Catalysed by pyruvate carboxylase: CEP64_07925.
- 2-Oxoglutarate <=> L-Glutamate. L-Glutamate + NADP+ + H2O <=> 2-Oxoglutarate + Ammonia + NADPH + H+ (R00248, EC 1.4.1.13). Catalysed by glutamate synthase (NADPH) large chain: CEP64_12080; glutamate synthase (NADPH) small chain: CEP64_12075.
- D-Erythrose 4-phosphate + Glycerone phosphate <=> Sedoheptulose 1,7-bisphosphate. Sedoheptulose 1,7-bisphosphate <=> Glycerone phosphate + D-Erythrose 4-phosphate (R01829, EC 4.1.2.13). Catalysed by fructose-bisphosphate aldolase, class I: CEP64_00395; fructose-bisphosphate aldolase, class II: CEP64_01140, fba.
- 5'-Methylthioadenosine <=> 5-Methylthio-D-ribose. 5'-Methylthioadenosine + H2O <=> Adenine + 5-Methylthio-D-ribose (R01401, EC 3.2.2.9). Catalysed by adenosylhomocysteine nucleosidase: CEP64_05255.
- 5'-Methylthioadenosine <=> S-Methyl-5-thio-D-ribose 1-phosphate. 5'-Methylthioadenosine + Orthophosphate <=> Adenine + S-Methyl-5-thio-D-ribose 1-phosphate (R01402, EC 2.4.2.28). Catalysed by purine-nucleoside/S-methyl-5'-thioadenosine phosphorylase / adenosine deaminase: pgeF (CEP64_07630).
- Sirohydrochlorin <=> Cobalt-sirohydrochlorin. Sirohydrochlorin + Cobalt ion <=> Cobalt-sirohydrochlorin + 2 H+ (R05807, EC 4.99.1.3). Catalysed by sirohydrochlorin cobaltochelatase: CEP64_13125.
- 5-Aminopentanoate <=> 5-Oxopentanoate. 5-Aminopentanoate + 2-Oxoglutarate <=> 5-Oxopentanoate + L-Glutamate (R02274, EC 2.6.1.48). Catalysed by 4-aminobutyrate aminotransferase / (S)-3-amino-2-methylpropionate transaminase / 5-aminovalerate transaminase: CEP64_10965.
- 5-Oxopentanoate <=> Glutarate. 5-Oxopentanoate + NAD+ + H2O <=> Glutarate + NADH + H+ (R02401, EC 1.2.1.20). Catalysed by succinate-semialdehyde dehydrogenase / glutarate-semialdehyde dehydrogenase: CEP64_04275, CEP64_10955.
- Glutaryl-CoA <=> Crotonoyl-CoA. Glutaryl-CoA + Electron-transferring flavoprotein <=> Crotonoyl-CoA + Reduced electron-transferring flavoprotein + CO2 (R02488, EC 1.3.8.6). Catalysed by glutaryl-CoA dehydrogenase: CEP64_00190.
- Hydroxypyruvate <=> D-Glycerate. D-Glycerate + NAD+ <=> Hydroxypyruvate + NADH + H+ (R01388, EC 1.1.1.26). Catalysed by glyoxylate reductase: CEP64_09040.
- D-Glycerate <=> 2-Phospho-D-glycerate. D-Glycerate + ATP <=> 2-Phospho-D-glycerate + ADP (R08572, EC 2.7.1.165). Catalysed by glycerate 2-kinase: CEP64_06500, CEP64_09710.
- 2-Phosphoglycolate <=> Glycolate. 2-Phosphoglycolate + H2O <=> Glycolate + Orthophosphate (R01334, EC 3.1.3.18). Catalysed by phosphoglycolate phosphatase: CEP64_11505.
- Glycolate + Oxygen <=> Glyoxylate + Hydrogen peroxide (R00475, EC 1.1.3.15). Catalysed by glycolate dehydrogenase iron-sulfur subunit: CEP64_02615.
- Uridine <=> alpha-D-Ribose 1-phosphate. Uridine + Orthophosphate <=> Uracil + alpha-D-Ribose 1-phosphate (R01876, EC 2.4.2.2). Catalysed by pyrimidine-nucleoside phosphorylase: deoA (CEP64_02635).
- Guanosine <=> alpha-D-Ribose 1-phosphate. Guanosine + Orthophosphate <=> Guanine + alpha-D-Ribose 1-phosphate (R02147, EC 2.4.2.1). Catalysed by purine-nucleoside phosphorylase: deoD (CEP64_02620); purine-nucleoside/S-methyl-5'-thioadenosine phosphorylase / adenosine deaminase: pgeF.
- 2-Methoxy-6-all-trans-polyprenyl-1,4-benzoquinol <=> 5-Methoxy-2-methyl-3-(all-trans-polyprenyl)benzene-1,4-diol. S-Adenosyl-L-methionine + 2-Methoxy-6-all-trans-polyprenyl-1,4-benzoquinol <=> S-Adenosyl-L-homocysteine + 5-Methoxy-2-methyl-3-(all-trans-polyprenyl)benzene-1,4-diol (R09737, EC 2.1.1.201). Catalysed by demethylmenaquinone methyltransferase / 2-methoxy-6-polyprenyl-1,4-benzoquinol methylase: CEP64_05960.
- Xylitol <=> D-Xylulose. Xylitol + NAD+ <=> D-Xylulose + NADH + H+ (R01896, EC 1.1.1.14). Catalysed by L-iditol 2-dehydrogenase: CEP64_00545, CEP64_00555.
- N-Succinyl-LL-2,6-diaminoheptanedioate <=> LL-2,6-Diaminoheptanedioate. N-Succinyl-LL-2,6-diaminoheptanedioate + H2O <=> Succinate + LL-2,6-Diaminoheptanedioate (R02734, EC 3.5.1.18). Catalysed by succinyl-diaminopimelate desuccinylase: CEP64_04490, CEP64_13315.
- 3-Oxoadipyl-CoA <=> Succinyl-CoA. Succinyl-CoA + Acetyl-CoA <=> CoA + 3-Oxoadipyl-CoA (R00829, EC 2.3.1.16). Catalysed by acetyl-CoA acyltransferase: CEP64_00200.
- L-Leucine <=> 4-Methyl-2-oxopentanoate. L-Leucine + 2-Oxoglutarate <=> 4-Methyl-2-oxopentanoate + L-Glutamate (R01090, EC 2.6.1.42). Catalysed by branched-chain amino acid aminotransferase: CEP64_07695, CEP64_11510.
- 4-Methyl-2-oxopentanoate + Thiamin diphosphate <=> 3-Methyl-1-hydroxybutyl-ThPP + CO2 (R07601, EC 1.2.4.4). Catalysed by 2-oxoisovalerate dehydrogenase E1 component subunit alpha: CEP64_05755; 2-oxoisovalerate dehydrogenase E1 component subunit beta: CEP64_05760.
- 3-Methyl-1-hydroxybutyl-ThPP + Enzyme N6-(lipoyl)lysine <=> [Dihydrolipoyllysine-residue (2-methylpropanoyl)transferase] S-(3-methylbutanoyl)dihydrolipoyllysine + Thiamin diphosphate (R07602, EC 1.2.4.4). Catalysed by 2-oxoisovalerate dehydrogenase E1 component subunit alpha: CEP64_05755; 2-oxoisovalerate dehydrogenase E1 component subunit beta: CEP64_05760.
- [Dihydrolipoyllysine-residue (2-methylpropanoyl)transferase] S-(3-methylbutanoyl)dihydrolipoyllysine <=> 3-Methylbutanoyl-CoA + Enzyme N6-(dihydrolipoyl)lysine. 3-Methylbutanoyl-CoA + Enzyme N6-(dihydrolipoyl)lysine <=> CoA + [Dihydrolipoyllysine-residue (2-methylpropanoyl)transferase] S-(3-methylbutanoyl)dihydrolipoyllysine (R04097, EC 2.3.1.168). Catalysed by 2-oxoisovalerate dehydrogenase E2 component (dihydrolipoyl transacylase): CEP64_05765.
- D-Fructose 6-phosphate <=> D-Mannose 6-phosphate. D-Mannose 6-phosphate <=> D-Fructose 6-phosphate (R00772, EC 5.3.1.8). Catalysed by mannose-6-phosphate isomerase: manA (CEP64_02535).
- Anthraniloyl-CoA <=> 2-Methylquinolin-4-ol. Anthraniloyl-CoA + 2 Malonyl-CoA <=> 2-Methylquinolin-4-ol + 3 CO2 + 3 CoA (R12049, EC 2.3.1.-). Catalysed by acyl carrier protein: CEP64_07355.
- Indoleglycerol phosphate <=> Indole. Indoleglycerol phosphate <=> Indole + D-Glyceraldehyde 3-phosphate (R02340, EC 4.2.1.20). Catalysed by tryptophan synthase alpha chain: CEP64_06440; tryptophan synthase beta chain: trpB.
- Acetate <=> Acetyl-CoA. ATP + Acetate + CoA <=> AMP + Diphosphate + Acetyl-CoA (R00235, EC 6.2.1.1). Catalysed by acetyl-CoA synthetase: CEP64_00205, CEP64_04610.
- 5,10-Methylenetetrahydrofolate <=> 5-Methyltetrahydrofolate. 5-Methyltetrahydrofolate + NAD+ <=> 5,10-Methylenetetrahydrofolate + NADH + H+ (R07168, EC 1.5.1.54). Catalysed by methionine synthase / methylenetetrahydrofolate reductase (NADH): CEP64_12470.
- D-Galactonate <=> 2-Dehydro-3-deoxy-D-galactonate. D-Galactonate <=> 2-Dehydro-3-deoxy-D-galactonate + H2O (R03033, EC 4.2.1.6). Catalysed by galactonate dehydratase: CEP64_09125.
- 2-[(L-Alanin-3-ylcarbamoyl)methyl]-2-hydroxybutanedioate <=> 2-[(2-Aminoethylcarbamoyl)methyl]-2-hydroxybutanedioate. 2-[(L-Alanin-3-ylcarbamoyl)methyl]-2-hydroxybutanedioate <=> 2-[(2-Aminoethylcarbamoyl)methyl]-2-hydroxybutanedioate + CO2 (R12309, EC 4.1.1.117). Catalysed by 2-[(L-alanin-3-ylcarbamoyl)methyl]-2-hydroxybutanedioate decarboxylase: CEP64_13490.
- Adenosine <=> Inosine. Adenosine + H2O <=> Inosine + Ammonia (R01560, EC 3.5.4.4). Catalysed by adenosine deaminase: add (CEP64_00445); purine-nucleoside/S-methyl-5'-thioadenosine phosphorylase / adenosine deaminase: pgeF.
- Inosine <=> Hypoxanthine. Inosine + Orthophosphate <=> Hypoxanthine + alpha-D-Ribose 1-phosphate (R01863, EC 2.4.2.1). Catalysed by purine-nucleoside phosphorylase: deoD; purine-nucleoside/S-methyl-5'-thioadenosine phosphorylase / adenosine deaminase: pgeF.
- Thiamin monophosphate <=> Thiamine. Thiamin monophosphate + H2O <=> Thiamine + Orthophosphate (R02135, EC 3.1.3.100). Catalysed by ribosome biogenesis GTPase / thiamine phosphate phosphatase: rsgA (CEP64_03210), rsgA (CEP64_07425).
- Thiamine <=> Thiamin diphosphate. ATP + Thiamine <=> AMP + Thiamin diphosphate (R00619, EC 2.7.6.2). Catalysed by thiamine pyrophosphokinase: CEP64_07415.
- 2-trans,6-trans-Farnesal <=> Farnesoic acid. 2-trans,6-trans-Farnesal + NAD+ + H2O <=> Farnesoic acid + NADH + H+ (R08146, EC 1.2.1.3). Catalysed by aldehyde dehydrogenase (NAD+): CEP64_01055, CEP64_02765.
- Dethiobiotin <=> Biotin. Dethiobiotin + Sulfur donor + 2 S-Adenosyl-L-methionine + 2 e- + 2 H+ <=> Biotin + 2 L-Methionine + 2 5'-Deoxyadenosine (R01078, EC 2.8.1.6). Catalysed by biotin synthase: CEP64_00425.
- (S)-Allantoin <=> Allantoate. (S)-Allantoin + H2O <=> Allantoate (R02425, EC 3.5.2.5). Catalysed by allantoinase: CEP64_13200.
- L-Threonine <=> 2-Oxobutanoate. L-Threonine <=> 2-Oxobutanoate + Ammonia (R00996, EC 4.3.1.19). Catalysed by threonine dehydratase: CEP64_03060.
- 7,8-Dihydroneopterin 3'-triphosphate <=> 6-Pyruvoyltetrahydropterin. 7,8-Dihydroneopterin 3'-triphosphate <=> 6-Pyruvoyltetrahydropterin + Triphosphate (R04286, EC 4.2.3.12). Catalysed by 6-pyruvoyltetrahydropterin/6-carboxytetrahydropterin synthase: queD.
- Ammonia <=> L-Glutamine. ATP + L-Glutamate + Ammonia <=> ADP + Orthophosphate + L-Glutamine (R00253, EC 6.3.1.2). Catalysed by glutamine synthetase: glnA (CEP64_06800).
- (2R)-3-Sulfolactate <=> 3-Sulfopyruvate. (2R)-3-Sulfolactate + NAD+ <=> 3-Sulfopyruvate + NADH + H+ (R07136, EC 1.1.1.37). Catalysed by malate dehydrogenase: mdh.
- L-Arginine <=> L-Ornithine + Urea. L-Arginine + H2O <=> L-Ornithine + Urea (R00551, EC 3.5.3.1). Catalysed by arginase: rocF (CEP64_01485).
- 3-Oxopropanoate <=> Acetyl-CoA. 3-Oxopropanoate + CoA + NAD+ <=> Acetyl-CoA + CO2 + NADH + H+ (R00705, EC 1.2.1.18, 1.2.1.27). Catalysed by malonate-semialdehyde dehydrogenase (acetylating) / methylmalonate-semialdehyde dehydrogenase: mmsA (CEP64_10860).
- 3-Oxopropanoate <=> Acetyl-CoA. 3-Oxopropanoate + CoA + NADP+ <=> Acetyl-CoA + CO2 + NADPH + H+ (R00706, EC 1.2.1.18). Catalysed by malonate-semialdehyde dehydrogenase (acetylating) / methylmalonate-semialdehyde dehydrogenase: mmsA.
- O-Phospho-L-homoserine <=> L-Threonine. O-Phospho-L-homoserine + H2O <=> L-Threonine + Orthophosphate (R01466, EC 4.2.3.1). Catalysed by threonine synthase: CEP64_06720.
